# RNA polymerase - Priestia megaterium DSM 319
KEGG pathway bmd03020
Organism: Priestia megaterium DSM 319 (Prokaryotes > Bacteria > Bacilli > Priestia)
Genes are placed on KEGG's reference pathway by orthology. The organism may not use every step.
Class: Genetic Information Processing > Transcription

Genes:
* rpoB (BMD_0126): DNA-directed RNA polymerase, beta subunit [K03043; EC 2.7.7.6]
* rpoC (BMD_0127): DNA-directed RNA polymerase, beta' subunit [K03046; EC 2.7.7.6]
* rpoA (BMD_0160): DNA-directed RNA polymerase, alpha subunit [K03040; EC 2.7.7.6]
* rpoZ (BMD_4230): DNA-directed RNA polymerase, omega subunit [K03060; EC 2.7.7.6]
* rpoE (BMD_5165): DNA-directed RNA polymerase, delta subunit [K03048]
